Cardiolipin Biosynthesis CL(18:1(9Z)/18:2(9Z,12Z)/22:5(7Z,10Z,13Z,16Z,19Z)/22:5(7Z,10Z,13Z,16Z,19Z)) (SMP0029125, PW030002)

Organism: Homo sapiens
Category: Metabolic

Summary
Cardiolipin (CL) is an important component of the inner mitochondrial membrane where it constitutes about 20% of the total lipid composition. It is essential for the optimal function of numerous enzymes that are involved in mitochondrial energy metabolism. (Wikipedia) Cardiolipin biosynthesis occurs mainly in the mitochondria, but there also exists an alternative synthesis route for CDP-diacylglycerol that takes place in the endoplasmic reticulum. This second route may supplement this pathway. All membrane-localized enzymes are coloured dark green in the image. First, dihydroxyacetone phosphate (or glycerone phosphate) from glycolysis is used by the cytosolic enzyme glycerol-3-phosphate dehydrogenase [NAD(+)] to synthesize sn-glycerol 3-phosphate. Second, the mitochondrial outer membrane enzyme glycerol-3-phosphate acyltransferase esterifies an acyl-group to the sn-1 position of sn-glycerol 3-phosphate to form 1-acyl-sn-glycerol 3-phosphate (lysophosphatidic acid or LPA). Third, the enzyme 1-acyl-sn-glycerol-3-phosphate acyltransferase converts LPA into phosphatidic acid (PA or 1,2-diacyl-sn-glycerol 3-phosphate) by esterifying an acyl-group to the sn-2 position of the glycerol backbone. PA is then transferred to the inner mitochondrial membrane to continue cardiolipin synthesis. Fourth, magnesium-dependent phosphatidate cytidylyltransferase catalyzes the conversion of PA into CDP-diacylglycerol. Fifth, CDP-diacylglycerol--glycerol-3-phosphate 3-phosphatidyltransferase synthesizes phosphatidylglycerophosphate (PGP). Sixth, phosphatidylglycerophosphatase and protein-tyrosine phosphatase dephosphorylates PGP to form phosphatidylglycerol (PG). Last, cardiolipin synthase catalyzes the synthesis of cardiolipin by transferring a phosphatidyl group from a second CDP-diacylglycerol to PG. It requires a divalent metal cation cofactor.

Reactions and transport
1. NADH + Dihydroxyacetone phosphate + Hydrogen Ion => NAD + Glycerol 3-phosphate; catalyst: Glycerol-3-phosphate dehydrogenase [NAD(+)], cytoplasmic (GPD1)
2. Oleoyl-CoA + Glycerol 3-phosphate => Coenzyme A + LPA(18:1(9Z)/0:0); catalyst: Glycerol-3-phosphate acyltransferase 1, mitochondrial (GPAM)
3. Linoleoyl-CoA + LPA(18:1(9Z)/0:0) => Coenzyme A + PA(18:1(9Z)/18:2(9Z,12Z)); catalyst: 1-acyl-sn-glycerol-3-phosphate acyltransferase epsilon (AGPAT5)
4. Cytidine triphosphate + PA(18:1(9Z)/18:2(9Z,12Z)) => CDP-DG(18:1(9Z)/18:2(9Z,12Z)) + Pyrophosphate; catalyst: Phosphatidate cytidylyltransferase 2 (CDS2); EC 2.7.7.41
5. CDP-DG(18:1(9Z)/18:2(9Z,12Z)) + Glycerol 3-phosphate => Cytidine monophosphate + PGP(18:1(9Z)/18:2(9Z,12Z)); catalyst: CDP-diacylglycerol--glycerol-3-phosphate 3-phosphatidyltransferase, mitochondrial (PGS1); EC 2.7.8.5
6. Water + PGP(18:1(9Z)/18:2(9Z,12Z)) => PG(18:1(9Z)/18:2(9Z,12Z)) + Phosphate; catalyst: Phosphatidylglycerophosphatase and protein-tyrosine phosphatase 1 (PTPMT1)
7. PG(18:1(9Z)/18:2(9Z,12Z)) + CDP-DG(22:5(7Z,10Z,13Z,16Z,19Z)/22:5(7Z,10Z,13Z,16Z,19Z)) => Cytidine monophosphate + CL(18:1(9Z)/18:2(9Z,12Z)/22:5(7Z,10Z,13Z,16Z,19Z)/22:5(7Z,10Z,13Z,16Z,19Z)); catalyst: Cardiolipin synthase (CRLS1)

Linked pathways
Glycolysis via Dihydroxyacetone phosphate

Proteins
Phosphatidate cytidylyltransferase 2 (CDS2, O95674); Cardiolipin synthase (CRLS1, Q9UJA2); CDP-diacylglycerol--glycerol-3-phosphate 3-phosphatidyltransferase, mitochondrial (PGS1, Q32NB8); Glycerol-3-phosphate acyltransferase 1, mitochondrial (GPAM, Q9HCL2); Glycerol-3-phosphate dehydrogenase [NAD(+)], cytoplasmic (GPD1, P21695); Phosphatidylglycerophosphatase and protein-tyrosine phosphatase 1 (PTPMT1, Q8WUK0); 1-acyl-sn-glycerol-3-phosphate acyltransferase epsilon (AGPAT5, Q9NUQ2)

Metabolites
CDP-DG(18:1(9Z)/18:2(9Z,12Z)); CDP-DG(22:5(7Z,10Z,13Z,16Z,19Z)/22:5(7Z,10Z,13Z,16Z,19Z)); CL(18:1(9Z)/18:2(9Z,12Z)/22:5(7Z,10Z,13Z,16Z,19Z)/22:5(7Z,10Z,13Z,16Z,19Z)); Coenzyme A; Cytidine monophosphate; Cytidine triphosphate; Dihydroxyacetone phosphate; Glycerol 3-phosphate; Hydrogen Ion; LPA(18:1(9Z)/0:0); Linoleoyl-CoA; NAD; NADH; Oleoyl-CoA; PA(18:1(9Z)/18:2(9Z,12Z)); PG(18:1(9Z)/18:2(9Z,12Z)); PGP(18:1(9Z)/18:2(9Z,12Z)); Phosphate; Pyrophosphate; Water

References
PMID 16678169, PMID 21173190, PMID 22409430, PMID 18238778, PMID 16460752, PMID 24549054, PMID 7772607, PMID 14702039, PMID 17974005